Glycolysis / Gluconeogenesis in Clostridium cochlearium NLAE zl C224
Subsystem of EMBL GEMs Clostridium cochlearium NLAE zl C224, a genome-scale metabolic model of Clostridium cochlearium NLAE zl C224. It holds 13 reactions and 15 genes.
The model file names no subsystems; reactions are grouped by the subsystem or pathway that their identifiers have in BiGG, VMH, KEGG or MetaCyc, so a group may be only a fragment of its pathway.

reaction | equation | compartment | EC | gene rule | PMID
ALCD2y: Alcohol dehydrogenase (ethanol, NADP) | Ethanol + NADP+ ⇌ Acetaldehyde + H+ + NADPH | cytosol | 1.1.1.1, 1.1.1.184, 1.1.1.2 | CKV72_RS07725 | -
ENO: Enolase | D-Glycerate 2-phosphate ⇌ H2O + Phosphoenolpyruvate | cytosol | 4.2.1.11 | eno | -
PYK: Pyruvate kinase | ADP + H+ + Phosphoenolpyruvate → ATP + Pyruvate | cytosol | 2.7.1.40 | WP_089863326.1 | -
LDH_L: L-lactate dehydrogenase | L-Lactate + NAD+ ⇌ H+ + NADH + Pyruvate | cytosol | 1.1.1.27 | WP_089863982.1 | -
HEX1: Hexokinase (D-glucose:ATP) | ATP + D-Glucose → ADP + D-Glucose 6-phosphate + H+ | cytosol | 2.7.1.2 | WP_089867768.1 | -
PGI: Glucose-6-phosphate isomerase | D-Glucose 6-phosphate ⇌ D-Fructose 6-phosphate | cytosol | 5.3.1.9 | WP_089863488.1 | -
PFK: Phosphofructokinase | ATP + D-Fructose 6-phosphate → ADP + D-Fructose 1,6-bisphosphate + H+ | cytosol | 2.7.1.11 | pfkA | -
FBA: Fructose-bisphosphate aldolase | D-Fructose 1,6-bisphosphate ⇌ Dihydroxyacetone phosphate + Glyceraldehyde 3-phosphate | cytosol | 4.1.2.13 | fba | -
TPI: Triose-phosphate isomerase | Dihydroxyacetone phosphate ⇌ Glyceraldehyde 3-phosphate | cytosol | 5.3.1.1 | tpiA | -
GAPD: Glyceraldehyde-3-phosphate dehydrogenase | Glyceraldehyde 3-phosphate + NAD+ + Phosphate ⇌ 3-Phospho-D-glyceroyl phosphate + H+ + NADH | cytosol | 1.2.1.59 | WP_089867478.1 | -
PGK: Phosphoglycerate kinase | 3-Phospho-D-glycerate + ATP ⇌ 3-Phospho-D-glyceroyl phosphate + ADP | cytosol | 2.7.2.3 | CKV72_RS01170 | -
FBP: Fructose-bisphosphatase | D-Fructose 1,6-bisphosphate + H2O → D-Fructose 6-phosphate + Phosphate | cytosol | 3.1.3.11 | glpX or WP_089865258.1 | -
PGM: Phosphoglycerate mutase | D-Glycerate 2-phosphate ⇌ 3-Phospho-D-glycerate | cytosol | 5.4.2.12 | WP_089864061.1 or gpmI | -

Genes: CKV72_RS07725, eno, fba, glpX, WP_089865258.1, WP_089867478.1, WP_089867768.1, WP_089863982.1, pfkA, WP_089863488.1, CKV72_RS01170, WP_089864061.1, gpmI, WP_089863326.1, tpiA